Oxidative Phosphorylation in Bifidobacterium dentium ATCC 27678
Subsystem of Bifidobacterium dentium ATCC 27678 (cgj-tang/MAMBO_MCMC_run), a genome-scale metabolic model of Bifidobacterium dentium ATCC 27678. It holds 8 reactions and 7 genes.
The model file names no subsystems; reactions are grouped by the subsystem or pathway that their identifiers have in BiGG, VMH, KEGG or MetaCyc, so a group may be only a fragment of its pathway.

1. cytochrome-c oxidase (2 protons) (CYO1b), EC 1.9.3.1
   2 Ferrocytochrome C + 2 H+ + 0.5 O2 -> 2 Ferricytochrome c + H2O  (cytosol)
   Genes: 6666666.58910.peg.2183

2. Glucose dehydrogenase (ubiquinone-8 as acceptor) (GLCDe)
   D-glucose [extracellular] + H2O [extracellular] + Ubiquinone-8 [cytosol] -> D-gluconate [extracellular] + H+ [extracellular] + Ubiquinol-8 [cytosol]

3. L-Lactate dehydrogenase (ubiquinone) (L_LACD2), EC 1.1.2.3
   (S)-lactate + Ubiquinone-8 -> pyruvate + Ubiquinol-8  (cytosol)
   Genes: 6666666.58910.peg.1415

4. L-Lactate dehydrogenase (menaquinone) (L_LACD3), EC 1.1.2.3
   (S)-lactate + Menaquinone 8 -> Menaquinol 8 + pyruvate  (cytosol)
   Genes: 6666666.58910.peg.1415

5. succinate dehyrdogenase (SUCD4), EC 1.3.99.1
   FADH2 + Ubiquinone-8 <-> FAD + Ubiquinol-8  (cytosol)
   Genes: 6666666.58910.peg.2148 and 6666666.58910.peg.2147

6. NAD(P) transhydrogenase (THD2), EC 1.6.1.1
   2 H+ [extracellular] + NADH [cytosol] + NADP+ [cytosol] -> 2 H+ [cytosol] + NAD+ [cytosol] + NADPH [cytosol]
   Genes: 6666666.58910.peg.1908 and (6666666.58910.peg.1910 or 6666666.58910.peg.1909)

7. fumarate reductase (FRD7), EC 1.3.99.1
   Fumarate + Ubiquinol-8 -> Ubiquinone-8 + Succinate  (cytosol)

8. succinate dehydrogenase (irreversible) (SUCDi), EC 1.3.5.2
   Ubiquinone-8 + Succinate -> Fumarate + Ubiquinol-8  (cytosol)
   Genes: (6666666.58910.peg.2148 and 6666666.58910.peg.2147) or 6666666.58910.peg.2147